Glycolysis / Gluconeogenesis in [Mycoplasma] sp. CAG:472 (metagenomic species pangenome msp_0985)
Subsystem of Gut microbiome atlas model msp_0985, a genome-scale metabolic model of [Mycoplasma] sp. CAG:472 (metagenomic species pangenome msp_0985). It holds 10 reactions.
The model file names no subsystems; reactions are grouped by the subsystem or pathway that their identifiers have in BiGG, VMH, KEGG or MetaCyc, so a group may be only a fragment of its pathway.

reaction | equation | compartment | EC | gene rule | PMID
2-Phospho-D-glycerate hydro-lyase | 2-Phospho-D-glycerate ⇌ H2O + Phosphoenolpyruvate | cytosol | 4.2.1.11 | - | -
(S)-Lactate:NAD+ oxidoreductase | NADH + Pyruvate + H+ → NAD + L-Lactate | cytosol | 1.1.1.27 | - | -
alpha-D-Glucose 1-phosphate 1,6-phosphomutase | Glucose-1-phosphate ⇌ D-glucose-6-phosphate | cytosol | 5.4.2.2, 5.4.2.5 | - | -
D-Glyceraldehyde-3-phosphate:NAD+ oxidoreductase(phosphorylating) | NAD + Phosphate + Glyceraldehyde3-phosphate ⇌ NADH + 1,3-Bisphospho-D-glycerate | cytosol | 1.2.1.12, 1.2.1.13, 1.2.1.59 | - | -
ATP:3-phospho-D-glycerate 1-phosphotransferase | ADP + 1,3-Bisphospho-D-glycerate → ATP + H+ + 3-Phosphoglycerate | cytosol | 2.7.2.3 | - | -
2-Phospho-D-glycerate 2,3-phosphomutase | 2-Phospho-D-glycerate ⇌ 3-Phosphoglycerate | cytosol | 5.4.2.1, 5.4.2.4 | - | -
ATP:D-glucose 6-phosphotransferase | ATP + beta-D-Glucose → ADP + beta-D-Glucose 6-phosphate | cytosol | 2.7.1.1, 2.7.1.2 | - | -
Protein-N(pai)-phosphohistidine:sugar N(pai)-phosphotransferase | D-Glucose + H+ + Protein N-pros-phosphohistidine → D-glucose-6-phosphate + Protein histidine | cytosol | 2.7.1.69 | - | -
pyruvate:ferredoxin 2-oxidoreductase (CoA-acetylating) | CoA + Pyruvate + 2 Oxidizedferredoxin → CO2 + Acetyl-CoA + 2 H+ + 2 Reducedferredoxin | cytosol | 1.2.7.1 | - | -
acetyl-CoA:enzyme N6-(dihydrolipoyl)lysine S-acetyltransferase | Acetyl-CoA + Dihydrolipoamide ⇌ CoA + S-Acetyldihydrolipoamide | cytosol | 2.3.1.12 | - | -